Pathway: Metabolic pathways - Shinella oryzae (part 4 of 6)
KEGG pathway soj01100
Organism: Shinella oryzae (Prokaryotes > Bacteria > Alphaproteobacteria > Shinella)
Projected from a reference pathway through KEGG orthologs, so not all of it need apply to this organism.
Only part of this genome's gene assignments is listed here.

Thiamine salvage pathway, HMP/HET => TMP (module M00899, partly present)
1. 5-(2-Hydroxyethyl)-4-methylthiazole <=> 4-Methyl-5-(2-phosphooxyethyl)thiazole. Reaction R04448.
2. New starting compound: 4-Amino-5-hydroxymethyl-2-methylpyrimidine <=> 4-Amino-2-methyl-5-(phosphooxymethyl)pyrimidine. ATP + 4-Amino-5-hydroxymethyl-2-methylpyrimidine <=> ADP + 4-Amino-2-methyl-5-(phosphooxymethyl)pyrimidine (R03471, EC 2.7.1.49). Catalysed by hydroxymethylpyrimidine/phosphomethylpyrimidine kinase: thiD.
3. 4-Amino-2-methyl-5-(phosphooxymethyl)pyrimidine <=> 4-Amino-5-hydroxymethyl-2-methylpyrimidine diphosphate. Reaction R04509 (thiD), as in step 7 of module M00895.
4. 4-Amino-5-hydroxymethyl-2-methylpyrimidine diphosphate + 4-Methyl-5-(2-phosphooxyethyl)thiazole <=> Thiamin monophosphate. 4-Amino-5-hydroxymethyl-2-methylpyrimidine diphosphate + 4-Methyl-5-(2-phosphooxyethyl)thiazole <=> Diphosphate + Thiamin monophosphate (R03223, EC 2.5.1.3). Catalysed by thiamine-phosphate pyrophosphorylase: K6301_11700, K6301_12590.

GDP-D-Rha4N biosynthesis, Fru-6P => GDP-D-Rha4N (module M01006, partly present)
1. D-Fructose 6-phosphate <=> D-Mannose 6-phosphate. Reaction R00772.
2. D-Mannose 6-phosphate <=> D-Mannose 1-phosphate (R01818, EC 5.4.2.8). Catalysed by phosphomannomutase: K6301_15745.
3. D-Mannose 1-phosphate <=> GDP-mannose. GTP + D-Mannose 1-phosphate <=> Diphosphate + GDP-mannose (R00885, EC 2.7.7.13). Catalysed by mannose-1-phosphate guanylyltransferase: K6301_13545.
4. GDP-mannose <=> GDP-4-dehydro-6-deoxy-D-mannose. Reaction R00888 (gmd), as in step 1 of module M01016.
5. GDP-4-dehydro-6-deoxy-D-mannose <=> GDP-4-amino-4,6-dideoxy-alpha-D-mannose. Reaction R10460.

UDP-MurNAc biosynthesis, anhMurNAc => UDP-MurNAc (module M00996, partly present)
1. 1,6-Anhydro-N-acetyl-beta-muramate <=> N-Acetylmuramic acid 6-phosphate. ATP + 1,6-Anhydro-N-acetyl-beta-muramate + H2O <=> ADP + N-Acetylmuramic acid 6-phosphate (R12755, EC 2.7.1.170). Catalysed by anhydro-N-acetylmuramic acid kinase: K6301_07645.
2. N-Acetylmuramic acid 6-phosphate <=> N-Acetylmuramate. Reaction R11785.
3. N-Acetylmuramate <=> N-Acetylmuramic acid alpha-1-phosphate. N-Acetylmuramate + ATP <=> N-Acetylmuramic acid alpha-1-phosphate + ADP (R11024, EC 2.7.1.221). Catalysed by N-acetylmuramate 1-kinase: tsaE (K6301_15085).
4. N-Acetylmuramic acid alpha-1-phosphate <=> UDP-N-acetylmuramate. N-Acetylmuramic acid alpha-1-phosphate + UTP <=> UDP-N-acetylmuramate + Diphosphate (R11025, EC 2.7.7.99). Catalysed by N-acetyl-alpha-D-muramate 1-phosphate uridylyltransferase: K6301_15080.

C10-C20 isoprenoid biosynthesis, bacteria (module M00364, partly present)
1. Dimethylallyl diphosphate + Isopentenyl diphosphate <=> Geranyl diphosphate. Dimethylallyl diphosphate + Isopentenyl diphosphate <=> Diphosphate + Geranyl diphosphate (R01658, EC 2.5.1.1). Catalysed by farnesyl diphosphate synthase: K6301_14160.
2. Geranyl diphosphate + Isopentenyl diphosphate <=> trans,trans-Farnesyl diphosphate. Geranyl diphosphate + Isopentenyl diphosphate <=> Diphosphate + trans,trans-Farnesyl diphosphate (R02003, EC 2.5.1.10). Catalysed by farnesyl diphosphate synthase: K6301_14160.
3. trans,trans-Farnesyl diphosphate + Isopentenyl diphosphate <=> Geranylgeranyl diphosphate. Reaction R02061.

CMP-KDO biosynthesis, ribulose-5P => CMP-KDO (module M00063, partly present)
1. D-Ribulose 5-phosphate <=> D-Arabinose 5-phosphate. D-Arabinose 5-phosphate <=> D-Ribulose 5-phosphate (R01530, EC 5.3.1.13). Catalysed by arabinose-5-phosphate isomerase: K6301_11830.
2. D-Arabinose 5-phosphate <=> 3-Deoxy-D-manno-octulosonate 8-phosphate. 3-Deoxy-D-manno-octulosonate 8-phosphate + Orthophosphate <=> Phosphoenolpyruvate + D-Arabinose 5-phosphate + H2O (R03254, EC 2.5.1.55). Catalysed by 2-dehydro-3-deoxyphosphooctonate aldolase (KDO 8-P synthase): kdsA (K6301_07335).
3. 3-Deoxy-D-manno-octulosonate 8-phosphate <=> 3-Deoxy-D-manno-octulosonate. Reaction R03350.
4. 3-Deoxy-D-manno-octulosonate <=> CMP-3-deoxy-D-manno-octulosonate. Reaction R03351.

Glycogen degradation, glycogen => glucose-6P (module M00855, partly present)
1. Starch <=> D-Glucose 1-phosphate. Starch + Orthophosphate <=> Amylose + D-Glucose 1-phosphate (R02111, EC 2.4.1.1). Catalysed by glycogen phosphorylase: K6301_11960; glycogen debranching enzyme: glgX (K6301_11985).
2. D-Glucose 1-phosphate <=> D-Glucose 6-phosphate (R08639, EC 5.4.2.2). Catalysed by phosphoglucomutase: K6301_11980.

UDP-GalNAcA biosynthesis, UDP-GlcNAc => UDP-GalNAcA (module M01036, partly present)
1. UDP-N-acetyl-alpha-D-glucosamine <=> UDP-N-acetyl-2-amino-2-deoxy-D-glucuronate. UDP-N-acetyl-alpha-D-glucosamine + 2 NAD+ + H2O <=> UDP-N-acetyl-2-amino-2-deoxy-D-glucuronate + 2 NADH + 2 H+ (R00421, EC 1.1.1.136). Catalysed by UDP-N-acetyl-D-glucosamine/UDP-N-acetyl-D-galactosamine dehydrogenase: K6301_03045.
2. UDP-N-acetyl-2-amino-2-deoxy-D-glucuronate <=> UDP-N-acetyl-D-galactosaminuronic acid. Reaction R08706.
3. From the substrate of step 1: UDP-N-acetyl-alpha-D-glucosamine <=> UDP-N-acetyl-D-galactosamine. Reaction R00418.
4. UDP-N-acetyl-D-galactosamine <=> UDP-N-acetyl-D-galactosaminuronic acid. UDP-N-acetyl-D-galactosamine + 2 NAD+ + H2O <=> UDP-N-acetyl-D-galactosaminuronic acid + 2 NADH + 2 H+ (R06894, EC 1.1.1.-). Catalysed by UDP-N-acetyl-D-glucosamine/UDP-N-acetyl-D-galactosamine dehydrogenase: K6301_03045.

Further reactions
  trans-Hexadec-2-enoyl-CoA <=> (S)-3-Hydroxyhexadecanoyl-CoA. (S)-3-Hydroxyhexadecanoyl-CoA <=> trans-Hexadec-2-enoyl-CoA + H2O (R04738, EC 4.2.1.17). Catalysed by enoyl-CoA hydratase: K6301_16205.
  trans-Tetradec-2-enoyl-CoA <=> (S)-3-Hydroxytetradecanoyl-CoA. (S)-3-Hydroxytetradecanoyl-CoA <=> trans-Tetradec-2-enoyl-CoA + H2O (R04740, EC 4.2.1.17). Catalysed by enoyl-CoA hydratase: K6301_16205.
  2-trans-Dodecenoyl-CoA <=> (S)-3-Hydroxydodecanoyl-CoA. (S)-3-Hydroxydodecanoyl-CoA <=> 2-trans-Dodecenoyl-CoA + H2O (R04170, EC 4.2.1.17). Catalysed by enoyl-CoA hydratase: K6301_16205.
  trans-Dec-2-enoyl-CoA <=> (S)-Hydroxydecanoyl-CoA. (S)-Hydroxydecanoyl-CoA <=> trans-Dec-2-enoyl-CoA + H2O (R04744, EC 4.2.1.17). Catalysed by enoyl-CoA hydratase: K6301_16205.
  trans-Oct-2-enoyl-CoA <=> (S)-3-Hydroxyoctanoyl-CoA. (S)-3-Hydroxyoctanoyl-CoA <=> trans-Oct-2-enoyl-CoA + H2O (R04746, EC 4.2.1.17). Catalysed by enoyl-CoA hydratase: K6301_16205.
  trans-Hex-2-enoyl-CoA <=> (S)-Hydroxyhexanoyl-CoA. (S)-Hydroxyhexanoyl-CoA <=> trans-Hex-2-enoyl-CoA + H2O (R04749, EC 4.2.1.17). Catalysed by enoyl-CoA hydratase: K6301_16205.
  3-Oxohexanoyl-CoA <=> Butanoyl-CoA + Acetyl-CoA. Acetyl-CoA + Butanoyl-CoA <=> CoA + 3-Oxohexanoyl-CoA (R01177, EC 2.3.1.9). Catalysed by acetyl-CoA C-acetyltransferase: K6301_00900, K6301_02730, K6301_14190, K6301_22965.
  Crotonoyl-CoA <=> (S)-3-Hydroxybutanoyl-CoA. (S)-3-Hydroxybutanoyl-CoA <=> Crotonoyl-CoA + H2O (R03026, EC 4.2.1.17). Catalysed by enoyl-CoA hydratase: K6301_16205.
  Acetoacetyl-CoA <=> Acetyl-CoA. 2 Acetyl-CoA <=> CoA + Acetoacetyl-CoA (R00238, EC 2.3.1.9). Catalysed by acetyl-CoA C-acetyltransferase: K6301_00900, K6301_02730, K6301_14190, K6301_22965.
  Acetyl-CoA <=> Malonyl-CoA. ATP + Acetyl-CoA + HCO3- <=> ADP + Orthophosphate + Malonyl-CoA (R00742, EC 6.4.1.2). Catalysed by acetyl-CoA carboxylase carboxyl transferase subunit beta: accD (K6301_15055).
  3-Hydroxypropionyl-CoA <=> Propenoyl-CoA. 3-Hydroxypropionyl-CoA <=> Propenoyl-CoA + H2O (R03045, EC 4.2.1.17). Catalysed by enoyl-CoA hydratase: K6301_16205.
  Propenoyl-CoA <=> Propanoyl-CoA. Propanoyl-CoA + NADP+ <=> Propenoyl-CoA + NADPH + H+ (R00919, EC 1.3.1.-). Catalysed by acrylyl-CoA reductase (NADPH): K6301_13045.
  Malonyl-CoA + Acyl-carrier protein <=> Malonyl-[acyl-carrier protein]. Malonyl-CoA + Acyl-carrier protein <=> CoA + Malonyl-[acyl-carrier protein] (R01626, EC 2.3.1.39). Catalysed by [acyl-carrier-protein] S-malonyltransferase: fabD (K6301_04695).
  (2S)-Ethylmalonyl-CoA <=> (2R)-Ethylmalonyl-CoA (R09979, EC 5.1.99.1). Catalysed by methylmalonyl-CoA/ethylmalonyl-CoA epimerase: mce.
  2-Oxoglutarate <=> L-Glutamate. L-Glutamate + NADP+ + H2O <=> 2-Oxoglutarate + Ammonia + NADPH + H+ (R00248, EC 1.4.1.13, 1.4.1.4). Catalysed by glutamate dehydrogenase (NADP+): gdhA (K6301_15730); glutamate synthase (NADPH) small chain: K6301_11855.
  5'-Methylthioadenosine <=> 5-Methylthio-D-ribose. 5'-Methylthioadenosine + H2O <=> Adenine + 5-Methylthio-D-ribose (R01401, EC 3.2.2.9). Catalysed by adenosylhomocysteine nucleosidase: K6301_15995.
  5-Methylthio-D-ribose <=> S-Methyl-5-thio-D-ribose 1-phosphate. ATP + 5-Methylthio-D-ribose <=> ADP + S-Methyl-5-thio-D-ribose 1-phosphate (R04143, EC 2.7.1.100). Catalysed by 5-methylthioribose kinase: mtnK (K6301_19350).
  5'-Methylthioadenosine <=> S-Methyl-5-thio-D-ribose 1-phosphate. 5'-Methylthioadenosine + Orthophosphate <=> Adenine + S-Methyl-5-thio-D-ribose 1-phosphate (R01402, EC 2.4.2.28). Catalysed by purine-nucleoside/S-methyl-5'-thioadenosine phosphorylase / adenosine deaminase: pgeF.
  S-Methyl-5-thio-D-ribose 1-phosphate <=> S-Methyl-5-thio-D-ribulose 1-phosphate (R04420, EC 5.3.1.23). Catalysed by methylthioribose-1-phosphate isomerase: mtnA (K6301_19345).
  4-Methylthio-2-oxobutanoic acid <=> L-Methionine. 4-Methylthio-2-oxobutanoic acid + L-Glutamate <=> L-Methionine + 2-Oxoglutarate (R07396, EC 2.6.1.57). Catalysed by aromatic-amino-acid transaminase: K6301_15950.
  Cobalt-sirohydrochlorin <=> Cobalt-factor III. Cobalt-sirohydrochlorin + S-Adenosyl-L-methionine <=> Cobalt-factor III + S-Adenosyl-L-homocysteine (R05808, EC 2.1.1.151). Catalysed by precorrin-2/cobalt-factor-2 C20-methyltransferase: K6301_14335.
  Cobalt-factor III <=> Cobalt-precorrin 4. S-Adenosyl-L-methionine + Cobalt-factor III + Reduced acceptor <=> S-Adenosyl-L-homocysteine + Cobalt-precorrin 4 + Acceptor (R11580, EC 2.1.1.272). Catalysed by precorrin-3B C17-methyltransferase / cobalt-factor III methyltransferase: K6301_14330.
  Cobalt-precorrin 4 <=> Cobalt-precorrin 5A. Cobalt-precorrin 4 + S-Adenosyl-L-methionine <=> Cobalt-precorrin 5A + S-Adenosyl-L-homocysteine (R05810, EC 2.1.1.271). Catalysed by precorrin-4/cobalt-precorrin-4 C11-methyltransferase: cobM.
  Cobalt-precorrin 5A <=> Cobalt-precorrin 5B. Cobalt-precorrin 5A + H2O <=> Cobalt-precorrin 5B + Acetaldehyde (R07772, EC 3.7.1.12). Catalysed by cobalt-precorrin 5A hydrolase: K6301_08560.
  Cobalt-dihydro-precorrin 6 <=> Cobalt-precorrin 7. Cobalt-dihydro-precorrin 6 + S-Adenosyl-L-methionine <=> Cobalt-precorrin 7 + S-Adenosyl-L-homocysteine + CO2 (R07774, EC 2.1.1.196). Catalysed by precorrin-6B C5,15-methyltransferase / cobalt-precorrin-6B C5,C15-methyltransferase: cbiE.
  Cobalt-precorrin 7 <=> Cobalt-precorrin 8. Cobalt-precorrin 7 + S-Adenosyl-L-methionine <=> Cobalt-precorrin 8 + S-Adenosyl-L-homocysteine (R07775, EC 2.1.1.289). Catalysed by precorrin-6B C5,15-methyltransferase / cobalt-precorrin-6B C5,C15-methyltransferase: cbiE.
  Geranylgeranyl diphosphate <=> Prephytoene diphosphate. 2 Geranylgeranyl diphosphate <=> Diphosphate + Prephytoene diphosphate (R02065, EC 2.5.1.32). Catalysed by 15-cis-phytoene synthase: K6301_06320.
  Prephytoene diphosphate <=> 15-cis-Phytoene. Prephytoene diphosphate <=> Diphosphate + 15-cis-Phytoene (R04218, EC 2.5.1.32). Catalysed by 15-cis-phytoene synthase: K6301_06320.
  5-Oxopentanoate <=> Glutarate. 5-Oxopentanoate + NAD+ + H2O <=> Glutarate + NADH + H+ (R02401, EC 1.2.1.20). Catalysed by succinate-semialdehyde dehydrogenase / glutarate-semialdehyde dehydrogenase: gabD, K6301_20905, K6301_20975, K6301_21180, K6301_22780, K6301_24735, K6301_24785.
  (S)-2-Hydroxyglutarate <=> 2-Oxoglutarate. (S)-2-Hydroxyglutarate + Quinone <=> 2-Oxoglutarate + Hydroquinone (R12217, EC 1.1.5.13). Catalysed by (S)-2-hydroxyglutarate dehydrogenase: lhgO (K6301_23155), lhgO (K6301_24680).
  Glycolate + Oxygen <=> Glyoxylate + Hydrogen peroxide (R00475, EC 1.1.3.15). Catalysed by glycolate dehydrogenase iron-sulfur subunit: glcF (K6301_02285).
  D-Ribulose 1-phosphate <=> Glycerone phosphate. D-Ribulose 1-phosphate <=> Glycerone phosphate + Glycolaldehyde (R12696, EC 4.1.2.17). Catalysed by L-fuculose-phosphate aldolase: K6301_22985.
  2,5-Diamino-6-(5-phospho-D-ribosylamino)pyrimidin-4(3H)-one <=> 5-Amino-6-(5'-phosphoribosylamino)uracil. 2,5-Diamino-6-(5-phospho-D-ribosylamino)pyrimidin-4(3H)-one + H2O <=> 5-Amino-6-(5'-phosphoribosylamino)uracil + Ammonia (R03459, EC 3.5.4.26). Catalysed by diaminohydroxyphosphoribosylaminopyrimidine deaminase / 5-amino-6-(5-phosphoribosylamino)uracil reductase: ribD (K6301_05010).
  5-Amino-6-(5'-phosphoribosylamino)uracil <=> 5-Amino-6-(5'-phospho-D-ribitylamino)uracil. 5-Amino-6-(5'-phospho-D-ribitylamino)uracil + NADP+ <=> 5-Amino-6-(5'-phosphoribosylamino)uracil + NADPH + H+ (R03458, EC 1.1.1.193). Catalysed by diaminohydroxyphosphoribosylaminopyrimidine deaminase / 5-amino-6-(5-phosphoribosylamino)uracil reductase: ribD.
  D-Ribulose 5-phosphate <=> L-3,4-Dihydroxybutan-2-one 4-phosphate. D-Ribulose 5-phosphate <=> L-3,4-Dihydroxybutan-2-one 4-phosphate + Formate (R07281, EC 4.1.99.12). Catalysed by 3,4-dihydroxy 2-butanone 4-phosphate synthase: ribB (K6301_18435).
  Riboflavin <=> FMN. ATP + Riboflavin <=> ADP + FMN (R00549, EC 2.7.1.26). Catalysed by riboflavin kinase / FMN adenylyltransferase: K6301_02375.
  FMN <=> FAD. ATP + FMN <=> Diphosphate + FAD (R00161, EC 2.7.7.2). Catalysed by riboflavin kinase / FMN adenylyltransferase: K6301_02375.
  Demethylmenaquinol <=> Menaquinol. Demethylmenaquinol + S-Adenosyl-L-methionine <=> Menaquinol + S-Adenosyl-L-homocysteine (R09736, EC 2.1.1.163). Catalysed by demethylmenaquinone methyltransferase / 2-methoxy-6-polyprenyl-1,4-benzoquinol methylase: ubiE.
  D-Xylulose <=> D-Xylulose 5-phosphate. ATP + D-Xylulose <=> ADP + D-Xylulose 5-phosphate (R01639, EC 2.7.1.17). Catalysed by xylulokinase: K6301_16970.
  L-Homoserine <=> O-Succinyl-L-homoserine. Succinyl-CoA + L-Homoserine <=> CoA + O-Succinyl-L-homoserine (R01777, EC 2.3.1.46). Catalysed by homoserine O-succinyltransferase/O-acetyltransferase: metA (K6301_14045).
  5-Carboxy-2-pentenoyl-CoA <=> (3S)-3-Hydroxyadipyl-CoA. 5-Carboxy-2-pentenoyl-CoA + H2O <=> (3S)-3-Hydroxyadipyl-CoA (R06942, EC 4.2.1.17). Catalysed by enoyl-CoA hydratase: K6301_16205.
  (3S)-3-Hydroxyadipyl-CoA <=> 3-Oxoadipyl-CoA. (3S)-3-Hydroxyadipyl-CoA + NAD+ <=> 3-Oxoadipyl-CoA + NADH + H+ (R06941, EC 1.1.1.157). Catalysed by 3-hydroxybutyryl-CoA dehydrogenase: K6301_13360.
  Coproporphyrin III <=> Fe-coproporphyrin III. Fe-coproporphyrin III + 2 H+ <=> Coproporphyrin III + Fe2+ (R11329, EC 4.99.1.9). Catalysed by protoporphyrin/coproporphyrin ferrochelatase: hemH.
  Oxaloacetate <=> L-Aspartate. L-Aspartate + 2-Oxoglutarate <=> Oxaloacetate + L-Glutamate (R00355, EC 2.6.1.1). Catalysed by aspartate aminotransferase: K6301_10015, K6301_14390, K6301_23795.
  Glycine <=> 5-Aminolevulinate. Succinyl-CoA + Glycine <=> 5-Aminolevulinate + CoA + CO2 (R00830, EC 2.3.1.37). Catalysed by 5-aminolevulinate synthase: hemA (K6301_13120).
  N-Acetyl-L-citrulline <=> L-Citrulline. N-Acetyl-L-citrulline + H2O <=> Acetate + L-Citrulline (R09107, EC 3.5.1.16). Catalysed by acetylornithine deacetylase: argE.
  Indoleglycerol phosphate <=> Indole. Indoleglycerol phosphate <=> Indole + D-Glyceraldehyde 3-phosphate (R02340, EC 4.2.1.20). Catalysed by tryptophan synthase alpha chain: trpA; tryptophan synthase beta chain: trpB.
  7-Cyano-7-carbaguanine <=> 7-Aminomethyl-7-carbaguanine. 7-Aminomethyl-7-carbaguanine + 2 NADP+ <=> 7-Cyano-7-carbaguanine + 2 NADPH + 2 H+ (R07605, EC 1.7.1.13). Catalysed by 7-cyano-7-deazaguanine reductase: queF (K6301_10390).
  Thiamine <=> Thiamin diphosphate. ATP + Thiamine <=> AMP + Thiamin diphosphate (R00619, EC 2.7.6.2). Catalysed by thiamine pyrophosphokinase: K6301_14060.
  2-trans,6-trans-Farnesal <=> Farnesoic acid. 2-trans,6-trans-Farnesal + NAD+ + H2O <=> Farnesoic acid + NADH + H+ (R08146, EC 1.2.1.3). Catalysed by aldehyde dehydrogenase (NAD+): K6301_19200.
  Carbamoyl phosphate <=> N-Carbamoyl-L-aspartate. Carbamoyl phosphate + L-Aspartate <=> Orthophosphate + N-Carbamoyl-L-aspartate (R01397, EC 2.1.3.2). Catalysed by aspartate carbamoyltransferase catalytic subunit: K6301_05620.
  Orotidine 5'-phosphate <=> UMP. Orotidine 5'-phosphate <=> UMP + CO2 (R00965, EC 4.1.1.23). Catalysed by orotidine-5'-phosphate decarboxylase: pyrF (K6301_16075).
  5-Hydroxyisourate <=> 5-Hydroxy-2-oxo-4-ureido-2,5-dihydro-1H-imidazole-5-carboxylate. 5-Hydroxyisourate + H2O <=> 5-Hydroxy-2-oxo-4-ureido-2,5-dihydro-1H-imidazole-5-carboxylate (R06601, EC 3.5.2.17). Catalysed by 5-hydroxyisourate hydrolase: uraH (K6301_10650), uraH (K6301_15380).
  (S)-Allantoin <=> Allantoate. (S)-Allantoin + H2O <=> Allantoate (R02425, EC 3.5.2.5). Catalysed by allantoinase: K6301_09550; allantoinase: puuE (K6301_10665), puuE (K6301_15375).
  L-Threonine <=> 2-Oxobutanoate. L-Threonine <=> 2-Oxobutanoate + Ammonia (R00996, EC 4.3.1.19). Catalysed by threonine dehydratase: ilvA, eutB.
  S-Adenosyl-L-homocysteine <=> S-Ribosyl-L-homocysteine. S-Adenosyl-L-homocysteine + H2O <=> S-Ribosyl-L-homocysteine + Adenine (R00194, EC 3.2.2.9). Catalysed by adenosylhomocysteine nucleosidase: K6301_15995.
  L-Serine <=> O-Acetyl-L-serine. L-Serine + Acetyl-CoA <=> O-Acetyl-L-serine + CoA (R00586, EC 2.3.1.30). Catalysed by serine O-acetyltransferase: cysE (K6301_06415).
  N-Acetyl-D-mannosamine <=> N-Acetyl-D-mannosamine 6-phosphate. ATP + N-Acetyl-D-mannosamine <=> ADP + N-Acetyl-D-mannosamine 6-phosphate (R02705, EC 2.7.1.60). Catalysed by N-acetylmannosamine-6-phosphate 2-epimerase / N-acetylmannosamine kinase: K6301_21955.
  (2R)-3-Sulfolactate <=> 3-Sulfopyruvate. (2R)-3-Sulfolactate + NAD+ <=> 3-Sulfopyruvate + NADH + H+ (R07136, EC 1.1.1.37). Catalysed by malate dehydrogenase: mdh.
  L-Tyrosine <=> 3-(4-Hydroxyphenyl)pyruvate. L-Tyrosine + 2-Oxoglutarate <=> 3-(4-Hydroxyphenyl)pyruvate + L-Glutamate (R00734, EC 2.6.1.1, 2.6.1.57). Catalysed by aspartate aminotransferase: K6301_10015, K6301_14390, K6301_23795; aromatic-amino-acid transaminase: K6301_15950.
  5-Carboxymethyl-2-hydroxymuconate <=> 5-Carboxy-2-oxohept-3-enedioate (R04379, EC 5.3.3.10). Catalysed by 5-carboxymethyl-2-hydroxymuconate isomerase: K6301_20730.
  Trimethylamine <=> 2-(Methylthio)ethanesulfonate. Trimethylamine + Coenzyme M <=> 2-(Methylthio)ethanesulfonate + Dimethylamine (R09124, EC 2.1.1.250). Catalysed by trimethylamine---corrinoid protein Co-methyltransferase: K6301_08680, K6301_10690.
  D-Glucose 1-phosphate <=> CDP-glucose. CTP + D-Glucose 1-phosphate <=> Diphosphate + CDP-glucose (R00956, EC 2.7.7.33). Catalysed by glucose-1-phosphate cytidylyltransferase: K6301_18485.
  1D-myo-Inositol 3-phosphate <=> myo-Inositol. 1D-myo-Inositol 3-phosphate + H2O <=> myo-Inositol + Orthophosphate (R01187, EC 3.1.3.25). Catalysed by myo-inositol-1(or 4)-monophosphatase: K6301_02430.
  N4-Acetylaminobutanal <=> 4-Acetamidobutanoate. N4-Acetylaminobutanal + NAD+ + H2O <=> 4-Acetamidobutanoate + NADH + H+ (R05050, EC 1.2.1.3). Catalysed by aldehyde dehydrogenase (NAD+): K6301_19200.
  gamma-L-Glutamylputrescine <=> gamma-Glutamyl-gamma-aminobutyraldehyde. gamma-L-Glutamylputrescine + H2O + Oxygen <=> gamma-Glutamyl-gamma-aminobutyraldehyde + Ammonia + Hydrogen peroxide (R07415, EC 1.4.3.-). Catalysed by gamma-glutamylputrescine oxidase: K6301_01765, K6301_14425, K6301_18210.
  6-Phospho-D-gluconate <=> 2-Dehydro-3-deoxy-6-phospho-D-gluconate. 6-Phospho-D-gluconate <=> 2-Dehydro-3-deoxy-6-phospho-D-gluconate + H2O (R02036, EC 4.2.1.12). Catalysed by phosphogluconate dehydratase: edd (K6301_01750).
  L-Glutamate <=> L-Glutamyl 5-phosphate. ATP + L-Glutamate <=> ADP + L-Glutamyl 5-phosphate (R00239, EC 2.7.2.11). Catalysed by glutamate 5-kinase: proB (K6301_14670).
  Sulfate <=> Adenylyl sulfate. ATP + Sulfate <=> Diphosphate + Adenylyl sulfate (R00529, EC 2.7.7.4). Catalysed by sulfate adenylyltransferase subunit 1: cysN (K6301_03225); sulfate adenylyltransferase subunit 2: cysD (K6301_03230).
  D-Galactose <=> alpha-D-Galactose (R10619, EC 5.1.3.3). Catalysed by aldose 1-epimerase: K6301_14035.
  2-Oxo-2,3-dihydrofuran-5-acetate <=> 3-Oxoadipate. 2-Oxo-2,3-dihydrofuran-5-acetate + H2O <=> 3-Oxoadipate (R02991, EC 3.1.1.24). Catalysed by 3-oxoadipate enol-lactonase: pcaD (K6301_12790).
  dTDP-4-oxo-6-deoxy-D-glucose <=> dTDP-4-dehydro-beta-L-rhamnose (R06514, EC 5.1.3.13). Catalysed by dTDP-4-dehydrorhamnose 3,5-epimerase: rfbC (K6301_18495).
  2,5-Dioxopentanoate <=> 2-Oxoglutarate. 2,5-Dioxopentanoate + NADP+ + H2O <=> 2-Oxoglutarate + NADPH + H+ (R00264, EC 1.2.1.3). Catalysed by aldehyde dehydrogenase (NAD+): K6301_19200.
  N(alpha)-Acetyl-L-2,4-diaminobutyrate <=> L-2,4-Diaminobutanoate. N(alpha)-Acetyl-L-2,4-diaminobutyrate + H2O <=> L-2,4-Diaminobutanoate + Acetate (R09801, EC 3.5.1.125). Catalysed by N2-acetyl-L-2,4-diaminobutanoate deacetylase: doeB (K6301_18980).
  3-(Methylthio)propanoyl-CoA <=> 3-(Methylthio)acryloyl-CoA. 3-(Methylthio)propanoyl-CoA + Acceptor <=> 3-(Methylthio)acryloyl-CoA + Reduced acceptor (R11130, EC 1.3.99.41). Catalysed by 3-(methylsulfanyl)propanoyl-CoA dehydrogenase: K6301_00915.
  Phenylpyruvate <=> L-Phenylalanine. L-Phenylalanine + 2-Oxoglutarate <=> Phenylpyruvate + L-Glutamate (R00694, EC 2.6.1.1, 2.6.1.57). Catalysed by aspartate aminotransferase: K6301_10015, K6301_14390, K6301_23795; aromatic-amino-acid transaminase: K6301_15950.
  Prephenate <=> L-Arogenate. Oxaloacetate + L-Arogenate <=> L-Aspartate + Prephenate (R01731, EC 2.6.1.57). Catalysed by aromatic-amino-acid transaminase: K6301_15950.
  Isocitrate <=> Citrate. Citrate <=> Isocitrate (R01324, EC 4.2.1.3). Catalysed by aconitate hydratase A / 2-methylisocitrate dehydratase: acnA.
  CDP-diacylglycerol <=> Phosphatidylserine. CDP-diacylglycerol + L-Serine <=> CMP + Phosphatidylserine (R01800, EC 2.7.8.8). Catalysed by CDP-diacylglycerol---serine O-phosphatidyltransferase: pssA (K6301_04605).
  N-Acylsphingosine <=> Glucosylceramide. UDP-glucose + N-Acylsphingosine <=> UDP + Glucosylceramide (R01497, EC 2.4.1.80). Catalysed by ceramide glucosyltransferase: K6301_07355.
  gamma-L-Glutamyl-L-cysteine <=> Glutathione. ATP + gamma-L-Glutamyl-L-cysteine + Glycine <=> ADP + Orthophosphate + Glutathione (R00497, EC 6.3.2.3). Catalysed by glutathione synthase: gshB (K6301_16105).
  Betaine aldehyde <=> Betaine. Betaine aldehyde + NAD+ + H2O <=> Betaine + NADH + 2 H+ (R02565, EC 1.2.1.8). Catalysed by betaine-aldehyde dehydrogenase: betB (K6301_03250).
  Betaine aldehyde <=> Betaine. Betaine aldehyde + NADP+ + H2O <=> Betaine + NADPH + 2 H+ (R02566, EC 1.2.1.8). Catalysed by betaine-aldehyde dehydrogenase: betB.
  Ubiquinone + NADH + H+ => Ubiquinol + NAD+. Ubiquinone + NADH + H+ + 4 H+ <=> Ubiquinol + NAD+ + 4 H+ (R11945, EC 7.1.1.2). Catalysed by NADH-quinone oxidoreductase subunit A: K6301_05405; NADH-quinone oxidoreductase subunit B: K6301_05410; NADH-quinone oxidoreductase subunit C: K6301_05415; NADH-quinone oxidoreductase subunit D: K6301_05425; NADH-quinone oxidoreductase subunit E: K6301_05435, K6301_05445; NADH-quinone oxidoreductase subunit F: nuoF (K6301_05440); NADH-quinone oxidoreductase subunit G: nuoG (K6301_05450); NADH-quinone oxidoreductase subunit H: nuoH (K6301_05455); NADH-quinone oxidoreductase subunit I: nuoI (K6301_05460); NADH-quinone oxidoreductase subunit J: K6301_05465; NADH-quinone oxidoreductase subunit K: nuoK (K6301_05470); NADH-quinone oxidoreductase subunit L: nuoL (K6301_05475); NADH-quinone oxidoreductase subunit M: K6301_05480; NADH-quinone oxidoreductase subunit N: nuoN (K6301_05485).
  2-Oxoadipate <=> Glutaryl-CoA. 2-Oxoadipate + CoA + NAD+ <=> Glutaryl-CoA + CO2 + NADH + H+ (R01933, EC 1.2.1.-). Catalysed by dihydrolipoyl dehydrogenase: lpdA; 2-oxoglutarate dehydrogenase E2 component (dihydrolipoamide succinyltransferase): odhB.
  Malonyl-[acyl-carrier protein] + Hexadecanoyl-[acp] <=> 3-Oxostearoyl-[acp]. Hexadecanoyl-[acp] + Malonyl-[acyl-carrier protein] <=> 3-Oxostearoyl-[acp] + Acyl-carrier protein + CO2 (R07762, EC 2.3.1.41). Catalysed by 3-oxoacyl-[acyl-carrier-protein] synthase I: fabB.
  3-Oxostearoyl-[acp] <=> (3R)-3-Hydroxyoctadecanoyl-[acyl-carrier protein]. 3-Oxostearoyl-[acp] + NADPH + H+ <=> (3R)-3-Hydroxyoctadecanoyl-[acyl-carrier protein] + NADP+ (R07763, EC 1.1.1.100). Catalysed by 3-oxoacyl-[acyl-carrier protein] reductase: K6301_13040, K6301_18180, K6301_21740.
  (2E)-Octadecenoyl-[acp] <=> Octadecanoyl-[acyl-carrier protein]. (2E)-Octadecenoyl-[acp] + NADH + H+ <=> Octadecanoyl-[acyl-carrier protein] + NAD+ (R07765, EC 1.3.1.9). Catalysed by enoyl-[acyl-carrier protein] reductase I: fabI.
  Retinol <=> Retinal. Retinol + NAD+ <=> Retinal + NADH + H+ (R02124, EC 1.1.1.1). Catalysed by alcohol dehydrogenase: K6301_03545; S-(hydroxymethyl)glutathione dehydrogenase / alcohol dehydrogenase: K6301_06170.
  CoA <=> Acyl-carrier protein. CoA + Apo-[acyl-carrier protein] <=> Adenosine 3',5'-bisphosphate + Acyl-carrier protein (R01625, EC 2.7.8.7). Catalysed by holo-[acyl-carrier protein] synthase: acpS (K6301_04385).
  Pantetheine 4'-phosphate <=> Dephospho-CoA. Dephospho-CoA + H2O <=> Pantetheine 4'-phosphate + AMP (R03036, EC 3.6.1.9). Catalysed by nucleoside triphosphate diphosphatase: mazG (K6301_07220).
  Acetoacetyl-CoA <=> Acetoacetate. ATP + Acetoacetate + CoA <=> AMP + Diphosphate + Acetoacetyl-CoA (R01357, EC 6.2.1.16). Catalysed by acetoacetyl-CoA synthetase: K6301_01835, K6301_22955.
  Acetoacetyl-CoA <=> (S)-3-Hydroxybutanoyl-CoA. (S)-3-Hydroxybutanoyl-CoA + NADP+ <=> Acetoacetyl-CoA + NADPH + H+ (R01976, EC 1.1.1.157). Catalysed by 3-hydroxybutyryl-CoA dehydrogenase: K6301_13360.
  (R)-3-Hydroxybutanoyl-CoA <=> Poly-beta-hydroxybutyrate. n (R)-3-Hydroxybutanoyl-CoA <=> Poly-beta-hydroxybutyrate + n CoA (R04254, EC 2.3.1.304). Catalysed by poly[(R)-3-hydroxyalkanoate] polymerase subunit PhaC: phaC (K6301_06715).
  Poly-beta-hydroxybutyrate <=> (R)-3-((R)-3-Hydroxybutanoyloxy)butanoate. Poly-beta-hydroxybutyrate + H2O <=> Poly[(R)-3-hydroxybutanoate]x + (R)-3-((R)-3-Hydroxybutanoyloxy)butanoate (R05118, EC 3.1.1.75). Catalysed by poly(3-hydroxybutyrate) depolymerase: phaZ (K6301_15020).
  3-Oxopropanoate <=> beta-Alanine. beta-Alanine + 2-Oxoglutarate <=> 3-Oxopropanoate + L-Glutamate (R00908, EC 2.6.1.19). Catalysed by 4-aminobutyrate aminotransferase: K6301_00375, K6301_21175, gabT.
  L-Glutamate <=> L-Glutamine. L-Glutamine + H2O <=> L-Glutamate + Ammonia (R00256, EC 3.5.1.2, 6.3.5.5). Catalysed by glutaminase: K6301_07810; carbamoyl-phosphate synthase large subunit: carB; carbamoyl-phosphate synthase small subunit: carA; phosphoribosylformylglycinamidine synthase subunit PurQ / glutaminase: purQ.
  L-Glutamate <=> D-Glutamate (R00260, EC 5.1.1.3). Catalysed by glutamate racemase: murI (K6301_07825).
  2-Oxoglutarate <=> L-Glutamate. 2 L-Glutamate + NADP+ <=> L-Glutamine + 2-Oxoglutarate + NADPH + H+ (R00114, EC 1.4.1.13). Catalysed by glutamate synthase (NADPH) small chain: K6301_11855.
  L-Glutamate <=> (S)-1-Pyrroline-5-carboxylate. (S)-1-Pyrroline-5-carboxylate + NAD+ + 2 H2O <=> L-Glutamate + NADH + H+ (R00707, EC 1.2.1.88). Catalysed by RHH-type transcriptional regulator, proline utilization regulon repressor / proline dehydrogenase / delta 1-pyrroline-5-carboxylate dehydrogenase: putA.
  2-Oxoglutarate <=> L-Glutamate. L-Glutamate + NAD+ + H2O <=> 2-Oxoglutarate + Ammonia + NADH + H+ (R00243, EC 1.4.1.2). Catalysed by glutamate dehydrogenase: K6301_14795.
  Glyoxylate <=> 2-Hydroxy-3-oxopropanoate. 2 Glyoxylate <=> 2-Hydroxy-3-oxopropanoate + CO2 (R00013, EC 4.1.1.47). Catalysed by tartronate-semialdehyde synthase: gcl (K6301_15430).
  (4R)-4-Hydroxy-2-oxoglutarate <=> L-erythro-4-Hydroxyglutamate. L-erythro-4-Hydroxyglutamate + 2-Oxoglutarate <=> (4R)-4-Hydroxy-2-oxoglutarate + L-Glutamate (R05052, EC 2.6.1.1). Catalysed by aspartate aminotransferase: K6301_10015, K6301_14390, K6301_23795.
  L-erythro-4-Hydroxyglutamate <=> L-1-Pyrroline-3-hydroxy-5-carboxylate. L-1-Pyrroline-3-hydroxy-5-carboxylate + NAD+ + 2 H2O <=> L-erythro-4-Hydroxyglutamate + NADH + H+ (R04444, EC 1.2.1.88). Catalysed by RHH-type transcriptional regulator, proline utilization regulon repressor / proline dehydrogenase / delta 1-pyrroline-5-carboxylate dehydrogenase: putA.
  L-erythro-4-Hydroxyglutamate <=> L-1-Pyrroline-3-hydroxy-5-carboxylate. L-1-Pyrroline-3-hydroxy-5-carboxylate + NADP+ + 2 H2O <=> L-erythro-4-Hydroxyglutamate + NADPH + H+ (R04445, EC 1.2.1.88). Catalysed by RHH-type transcriptional regulator, proline utilization regulon repressor / proline dehydrogenase / delta 1-pyrroline-5-carboxylate dehydrogenase: putA.
  L-erythro-4-Hydroxyglutamate <=> L-4-Hydroxyglutamate semialdehyde. L-erythro-4-Hydroxyglutamate + NADH + H+ <=> L-4-Hydroxyglutamate semialdehyde + NAD+ + H2O (R05051, EC 1.2.1.88). Catalysed by RHH-type transcriptional regulator, proline utilization regulon repressor / proline dehydrogenase / delta 1-pyrroline-5-carboxylate dehydrogenase: putA.
  (4R)-4-Hydroxy-2-oxoglutarate <=> L-erythro-4-Hydroxyglutamate. D-Aspartate + (4R)-4-Hydroxy-2-oxoglutarate <=> Oxaloacetate + L-erythro-4-Hydroxyglutamate (R05053, EC 2.6.1.21). Catalysed by D-alanine transaminase: K6301_23355.
  Glyoxylate <=> Glycolate. Glycolate + Acceptor <=> Glyoxylate + Reduced acceptor (R00476, EC 1.1.99.14). Catalysed by glycolate dehydrogenase iron-sulfur subunit: glcF.
  Glycolaldehyde <=> Glycolate. Glycolaldehyde + NAD+ + H2O <=> Glycolate + NADH + H+ (R01333, EC 1.2.1.21). Catalysed by lactaldehyde dehydrogenase / glycolaldehyde dehydrogenase: aldA (K6301_21250).
  Pyridoxine <=> Pyridoxine phosphate. ATP + Pyridoxine <=> ADP + Pyridoxine phosphate (R01909, EC 2.7.1.35). Catalysed by pyridoxine kinase: pdxY (K6301_14790).
